One subsystem of AGORA2 Escherichia coli O91, a genome-scale metabolic model of Escherichia coli O91, version 2.01: 17 reactions and 24 genes.

- Formate + NAD+ => CO2 + NADH in the cytosol. Formate Dehydrogenase (EC 1.2.1.2), encoded by I120_RS0121915 or (I120_RS0121945 or I120_RS0121925) or I120_RS0121920 or I120_RS0123570 or I120_RS0118840 or I120_RS0118845 or I120_RS0118870. Rhea 15988; KEGG R00519; MetaNetX MNXR99475.
- glycolaldehyde + H2O + NAD+ <=> glycolate + 2 H+ + NADH in the cytosol. Glycolaldehyde dehydrogenase (EC 1.2.1.21), encoded by I120_RS0110450. MetaNetX MNXR2565.
- glycolate + O2 => glyoxylate + Hydrogen peroxide in the cytosol. Glycolate oxidase (EC 1.1.3.15), encoded by I120_RS0108770 and unknown gene. Rhea 25314; KEGG R00475; MetaNetX MNXR100338.
- 2 glyoxylate + H+ => 2-Hydroxy-3-oxopropanoate + CO2 in the cytosol. glyoxalate carboligase (EC 4.1.1.47), encoded by I120_RS0122075. MetaNetX MNXR2736.
- 3-hydroxypyruvate <=> 2-Hydroxy-3-oxopropanoate in the cytosol. hydroxypyruvate isomerase (EC 5.3.1.22), encoded by I120_RS0102730 or I120_RS0122080. MetaNetX MNXR3014.
- 2-Hydroxy-3-oxopropanoate + H+ + NADH => D-glycerate + NAD+ in the cytosol. tartronate semialdehyde reductase irreversible, encoded by I120_RS0122085 or I120_RS0121630.
- 2-Hydroxy-3-oxopropanoate + H+ + NADPH <=> D-glycerate + NADP+ in the cytosol. tartronate semialdehyde reductase, NADP (EC 1.1.1.60), encoded by I120_RS0122085 or I120_RS0121630. MetaNetX MNXR6034.
- CoA + H+ + L-malate <=> Acetyl-CoA + glyoxylate + H2O in the cytosol. Glyoxylate synthase, reversible (EC 2.3.3.9), encoded by 1055539.4.1217_45.peg or 1055539.4.2148_44.peg. MetaNetX MNXR3388.
- glycolate + Ubiquinone-8 => glyoxylate + Ubiquinol-8 in the cytosol. Glycolate oxidase (EC 1.1.3.15), encoded by I120_RS0108765 and I120_RS0108760 and I120_RS0108770. MetaNetX MNXR55600.
- glycolate + Menaquinone 8 => glyoxylate + Menaquinol 8 in the cytosol. Glycolate oxidase (EC 1.1.3.15), encoded by I120_RS0108765 and I120_RS0108760 and I120_RS0108770. MetaNetX MNXR69173.
- 2-Demethylmenaquinone 8 + glycolate => 2-Demethylmenaquinol 8 + glyoxylate in the cytosol. Glycolate oxidase (EC 1.1.3.15), encoded by I120_RS0108760 and I120_RS0108770 and I120_RS0108765. MetaNetX MNXR69174.
- H+ + (S)-lactaldehyde + NADH <=> (S)-propane-1,2-diol + NAD+ in the cytosol. lacaldehyde reductase (S-propane-1,2-diol forming) (EC 1.1.1.77), encoded by I120_RS0103060. Rhea 15936; KEGG R02258; MetaNetX MNXR95714.
- 2-phosphonatoglycolate(3-) + H2O => glycolate + phosphate in the cytosol. Phosphoglycolate Phosphatase (EC 3.1.3.18), encoded by I120_RS0107925. MetaNetX MNXR4193.
- H+ + L-tartrate => CO2 + D-glycerate in the cytosol. (R,R)-tartrate carboxy-lyase (D-glycerate-forming), irreversible, encoded by I120_RS0119770 and I120_RS0119770.
- L-tartrate => H2O + Oxaloacetate in the cytosol. L(+)-tartrate dehydratase (EC 4.2.1.32), encoded by I120_RS0109230 or I120_RS0109225. MetaNetX MNXR8544.
- NAD+ + L-tartrate <=> H+ + NADH + Oxaloglycolate in the cytosol. tartrate dehydrogenase (EC 1.1.1.93), encoded by I120_RS0119770 and I120_RS0119770. MetaNetX MNXR93883.
- NAD+ + meso-Tartrate <=> H+ + NADH + Oxaloglycolate in the cytosol. meso-Tartaric acid:NAD+ oxidoreductase (EC 1.1.1.93), encoded by I120_RS0119770 and I120_RS0119770. MetaNetX MNXR7120.

Subsystem: Glyoxylate and dicarboxylate metabolism